# Phosphatidylethanolamine Biosynthesis PE(20:0/20:3(5Z,8Z,11Z)) (SMP0015418, PW016290)

Organism: Homo sapiens
Category: Metabolite Pathway / Metabolic

## Summary
Phosphatidylethanolamines (PE) are a class of phospholipids that incorporate a phosphoric acid headgroup into a diacylglycerol backbone. They are the second most abundant phospholipid in eukaryotic cell membranes, and contrary to phosphatidylcholine, it is concentrated with phosphatidylserine in the cell membrane's inner leaflet. In Homo sapiens, there exist two phosphatidylethanolamine biosynthesis pathways. In the visualization, all enzymes that are dark green in colour are membrane-localized. The first pathway synthesizes phosphatidylethanolamine from ethanolamine via the Kennedy pathway. First, the cytosol-localized enzyme choline/ethanolamine kinase catalyzes the conversion of choline into phosphocholine. Second, choline-phosphate cytidylyltransferase, localized to the endoplasmic reticulum membrane, catalyzes the conversion of phosphocholine to CDP-choline. Last, choline/ethanolaminephosphotransferase catalyzes phosphatidylcholine biosynthesis from CDP-choline. It requires either magnesium or manganese ions as cofactors. Phosphatidylethanolamine is also synthesized from phosphatidylserine at the mitochondrial inner membrane by phosphatidylserine decarboxylase. Phosphatidylserine, itself, is synthesized using a base-exchange reaction with phosphatidylcholine. This reaction is catalyzed by phosphatidylserine synthase which is located in the endoplasmic reticulum membrane.

## Proteins
Phosphatidylserine synthase 1 (PTDSS1, P48651); Phosphatidylserine decarboxylase proenzyme (PISD, Q9UG56); Ethanolamine-phosphate cytidylyltransferase (PCYT2, Q99447); Choline/ethanolaminephosphotransferase 1 (CEPT1, Q9Y6K0); Choline kinase alpha (CHKA, P35790)

## Metabolites
Adenosine diphosphate; Adenosine triphosphate; CDP-Ethanolamine; Carbon dioxide; Choline; Cytidine monophosphate; Cytidine triphosphate; DG(20:0/20:3(5Z,8Z,11Z)/0:0); Ethanolamine; Hydrogen Ion; L-Serine; O-Phosphoethanolamine; PC(20:0/20:3(5Z,8Z,11Z)); PE(20:0/20:3(5Z,8Z,11Z)); PS(20:0/20:3(5Z,8Z,11Z)); Pyrophosphate

## Steps
1. PC(20:0/20:3(5Z,8Z,11Z)) + L-Serine => Choline + PS(20:0/20:3(5Z,8Z,11Z)); catalyst: Phosphatidylserine synthase 1 (PTDSS1); EC 2.7.8.-
2. PS(20:0/20:3(5Z,8Z,11Z)) => Carbon dioxide + PE(20:0/20:3(5Z,8Z,11Z)); catalyst: Phosphatidylserine decarboxylase proenzyme (PISD)
3. Ethanolamine + Adenosine triphosphate => Adenosine diphosphate + Hydrogen Ion + O-Phosphoethanolamine; catalyst: Choline kinase alpha (CHKA); EC 2.7.1.82
4. Cytidine triphosphate + O-Phosphoethanolamine => CDP-Ethanolamine + Pyrophosphate; catalyst: Ethanolamine-phosphate cytidylyltransferase (PCYT2); EC 2.7.7.14
5. CDP-Ethanolamine + DG(20:0/20:3(5Z,8Z,11Z)/0:0) => Cytidine monophosphate + PE(20:0/20:3(5Z,8Z,11Z)); catalyst: Choline/ethanolaminephosphotransferase 1 (CEPT1)

## Linked pathways
Phosphatidylcholine Biosynthesis via PC(20:0/20:3(5Z,8Z,11Z))

## References
PMID 22791820, PMID 10893425, PMID 19915674, PMID 1618328, PMID 16554811, PMID 15489334, PMID 9083101, PMID 14702039